Pathway: Carbon metabolism - Vibrio furnissii
KEGG pathway vfu01200
Organism: Vibrio furnissii (Prokaryotes > Bacteria > other Gammaproteobacteria > Vibrio)
The steps and any description are KEGG's general ones. This genome's genes are matched to them by orthology.
Class: Pathway map

Carbon metabolism is the most basic aspect of life. This map presents an overall view of central carbon metabolism, where the number of carbons is shown for each compound denoted by a circle, excluding a cofactor (CoA, CoM, THF, or THMPT) that is replaced by an asterisk. The map contains carbon utilization pathways of glycolysis (map00010), pentose phosphate pathway (map00030), and citrate cycle (map00020), and six known carbon fixation pathways (map00710 and map00720) as well as some pathways of methane metabolism (map00680). The six carbon fixation pathways are: (1) reductive pentose phosphate cycle (Calvin cycle) in plants and cyanobacteria that perform oxygenic photosynthesis, (2) reductive citrate cycle in photosynthetic green sulfur bacteria and some chemolithoautotrophs, (3) 3-hydroxypropionate bi-cycle in photosynthetic green nonsulfur bacteria, two variants of 4-hydroxybutyrate pathways in Crenarchaeota called (4) hydroxypropionate-hydroxybutyrate cycle and (5) dicarboxylate-hydroxybutyrate cycle, and (6) reductive acetyl-CoA pathway in methanogenic bacteria.

[Pentose phosphate pathway (Pentose phosphate cycle) (module M00004, complete in this genome)]
1. beta-D-Glucose 6-phosphate => D-Glucono-1,5-lactone 6-phosphate. beta-D-Glucose 6-phosphate + NADP+ <=> D-Glucono-1,5-lactone 6-phosphate + NADPH + H+ (R02736, EC 1.1.1.363, 1.1.1.49). Catalysed by glucose-6-phosphate 1-dehydrogenase: vfu_B00575. Alternatively: beta-D-Glucose 6-phosphate + NAD+ <=> D-Glucono-1,5-lactone 6-phosphate + NADH + H+ (R10907, EC 1.1.1.363). Catalysed by glucose-6-phosphate 1-dehydrogenase: vfu_B00575.
2. D-Glucono-1,5-lactone 6-phosphate => 6-Phospho-D-gluconate. D-Glucono-1,5-lactone 6-phosphate + H2O <=> 6-Phospho-D-gluconate (R02035, EC 3.1.1.31). Catalysed by 6-phosphogluconolactonase: vfu_B00576.
3. 6-Phospho-D-gluconate => D-Ribulose 5-phosphate. 6-Phospho-D-gluconate + NADP+ <=> D-Ribulose 5-phosphate + CO2 + NADPH + H+ (R01528, EC 1.1.1.44). Catalysed by 6-phosphogluconate dehydrogenase: vfu_A01733, vfu_B00577. Alternatively: 6-Phospho-D-gluconate + NAD+ <=> D-Ribulose 5-phosphate + CO2 + NADH + H+ (R10221, EC 1.1.1.343). Catalysed by 6-phosphogluconate dehydrogenase: vfu_A01733, vfu_B00577.
4. D-Ribulose 5-phosphate <=> D-Xylulose 5-phosphate (R01529, EC 5.1.3.1). Catalysed by ribulose-phosphate 3-epimerase: vfu_A00638.
5. From the product of step 3: D-Ribulose 5-phosphate <=> D-Ribose 5-phosphate. D-Ribose 5-phosphate <=> D-Ribulose 5-phosphate (R01056, EC 5.3.1.6). Catalysed by ribose 5-phosphate isomerase A: vfu_A00817.
6. D-Ribose 5-phosphate + D-Xylulose 5-phosphate <=> Sedoheptulose 7-phosphate + D-Glyceraldehyde 3-phosphate. Sedoheptulose 7-phosphate + D-Glyceraldehyde 3-phosphate <=> D-Ribose 5-phosphate + D-Xylulose 5-phosphate (R01641, EC 2.2.1.1). Catalysed by transketolase: vfu_A03040, vfu_B00095.
7. Sedoheptulose 7-phosphate + D-Glyceraldehyde 3-phosphate <=> D-Erythrose 4-phosphate + D-Fructose 6-phosphate (R08575, EC 2.2.1.2). Catalysed by transaldolase: vfu_B00096.
8. D-Erythrose 4-phosphate + D-Xylulose 5-phosphate <=> D-Fructose 6-phosphate + D-Glyceraldehyde 3-phosphate. D-Fructose 6-phosphate + D-Glyceraldehyde 3-phosphate <=> D-Erythrose 4-phosphate + D-Xylulose 5-phosphate (R01067, EC 2.2.1.1). Catalysed by transketolase: vfu_A03040, vfu_B00095.
9. D-Fructose 6-phosphate <=> alpha-D-Glucose 6-phosphate. alpha-D-Glucose 6-phosphate <=> D-Fructose 6-phosphate (R13199, EC 5.3.1.9). Catalysed by glucose-6-phosphate isomerase: vfu_A03142, vfu_A03143.
10. alpha-D-Glucose 6-phosphate <=> beta-D-Glucose 6-phosphate (R02739, EC 5.3.1.9). Catalysed by glucose-6-phosphate isomerase: vfu_A03142, vfu_A03143.

[Citrate cycle (TCA cycle, Krebs cycle) (module M00009, complete in this genome)]
1. Acetyl-CoA + Oxaloacetate <=> Citrate. Citrate + CoA <=> Acetyl-CoA + H2O + Oxaloacetate (R00351, EC 2.3.3.1, 2.3.3.5). Catalysed by citrate synthase: vfu_A01229; 2-methylcitrate synthase: vfu_A01815.
2. Citrate => Isocitrate. Citrate <=> cis-Aconitate + H2O (R01325, EC 4.2.1.3). Catalysed by aconitate hydratase 2 / 2-methylisocitrate dehydratase: vfu_A00899. Then: Isocitrate <=> cis-Aconitate + H2O (R01900, EC 4.2.1.3). Catalysed by aconitate hydratase 2 / 2-methylisocitrate dehydratase: vfu_A00899. Alternatively: Citrate <=> Isocitrate (R01324, EC 4.2.1.3). Catalysed by aconitate hydratase 2 / 2-methylisocitrate dehydratase: vfu_A00899.
3. Isocitrate => 2-Oxoglutarate. Isocitrate + NADP+ <=> Oxalosuccinate + NADPH + H+ (R01899, EC 1.1.1.42). Catalysed by isocitrate dehydrogenase: vfu_A01600. Then: Oxalosuccinate <=> 2-Oxoglutarate + CO2 (R00268, EC 1.1.1.42). Catalysed by isocitrate dehydrogenase: vfu_A01600. Alternatively: Isocitrate + NADP+ <=> 2-Oxoglutarate + CO2 + NADPH + H+ (R00267, EC 1.1.1.42). Catalysed by isocitrate dehydrogenase: vfu_A01600.
4. 2-Oxoglutarate + Enzyme N6-(lipoyl)lysine => [Dihydrolipoyllysine-residue succinyltransferase] S-succinyldihydrolipoyllysine. 2-Oxoglutarate + Thiamin diphosphate <=> 3-Carboxy-1-hydroxypropyl-ThPP + CO2 (R00621, EC 1.2.4.2). Catalysed by 2-oxoglutarate dehydrogenase E1 component: vfu_A01234. Then: 3-Carboxy-1-hydroxypropyl-ThPP + Enzyme N6-(lipoyl)lysine <=> [Dihydrolipoyllysine-residue succinyltransferase] S-succinyldihydrolipoyllysine + Thiamin diphosphate (R03316, EC 1.2.4.2). Catalysed by 2-oxoglutarate dehydrogenase E1 component: vfu_A01234. Alternatively: 2-Oxoglutarate + Enzyme N6-(lipoyl)lysine <=> [Dihydrolipoyllysine-residue succinyltransferase] S-succinyldihydrolipoyllysine + CO2 (R01700, EC 1.2.4.2). Catalysed by 2-oxoglutarate dehydrogenase E1 component: vfu_A01234.
5. [Dihydrolipoyllysine-residue succinyltransferase] S-succinyldihydrolipoyllysine => Succinyl-CoA + Enzyme N6-(dihydrolipoyl)lysine. Succinyl-CoA + Enzyme N6-(dihydrolipoyl)lysine <=> CoA + [Dihydrolipoyllysine-residue succinyltransferase] S-succinyldihydrolipoyllysine (R02570, EC 2.3.1.61). Catalysed by 2-oxoglutarate dehydrogenase E2 component (dihydrolipoamide succinyltransferase): vfu_A01235.
6. Enzyme N6-(dihydrolipoyl)lysine => Enzyme N6-(lipoyl)lysine. Enzyme N6-(dihydrolipoyl)lysine + NAD+ <=> Enzyme N6-(lipoyl)lysine + NADH + H+ (R07618, EC 1.8.1.4). Catalysed by dihydrolipoyl dehydrogenase: vfu_A00882, vfu_B00911.
7. Succinyl-CoA <=> Succinate. ATP + Succinate + CoA <=> ADP + Orthophosphate + Succinyl-CoA (R00405, EC 6.2.1.5). Catalysed by succinyl-CoA synthetase alpha subunit: vfu_A01237; succinyl-CoA synthetase beta subunit: vfu_A01236.
8. Succinate <=> Fumarate. Quinone + Succinate <=> Hydroquinone + Fumarate (R02164, EC 1.3.5.1). Catalysed by succinate dehydrogenase flavoprotein subunit: vfu_A01232; succinate dehydrogenase iron-sulfur subunit: vfu_A01233; succinate dehydrogenase cytochrome b subunit: vfu_A01230; succinate dehydrogenase membrane anchor subunit: vfu_A01231; succinate dehydrogenase flavoprotein subunit: vfu_A00611; succinate dehydrogenase iron-sulfur subunit: vfu_A00610; succinate dehydrogenase subunit C: vfu_A00609; succinate dehydrogenase subunit D: vfu_A00608.
9. Fumarate <=> (S)-Malate. (S)-Malate <=> Fumarate + H2O (R01082, EC 4.2.1.2). Catalysed by fumarate hydratase, class I: vfu_A01783; fumarate hydratase, class II: vfu_A01671.
10. (S)-Malate <=> Oxaloacetate. (S)-Malate + NAD+ <=> Oxaloacetate + NADH + H+ (R00342, EC 1.1.1.37). Catalysed by malate dehydrogenase: vfu_A03084.

[Glycolysis, core module involving three-carbon compounds (module M00002, complete in this genome)]
1. Glycerone phosphate <=> D-Glyceraldehyde 3-phosphate. D-Glyceraldehyde 3-phosphate <=> Glycerone phosphate (R01015, EC 5.3.1.1). Catalysed by triosephosphate isomerase (TIM): vfu_A00596.
2. D-Glyceraldehyde 3-phosphate <=> 3-Phospho-D-glyceroyl phosphate. D-Glyceraldehyde 3-phosphate + Orthophosphate + NAD+ <=> 3-Phospho-D-glyceroyl phosphate + NADH + H+ (R01061, EC 1.2.1.12). Catalysed by glyceraldehyde 3-phosphate dehydrogenase (phosphorylating): vfu_A02488, vfu_B01301.
3. 3-Phospho-D-glyceroyl phosphate <=> 3-Phospho-D-glycerate. ATP + 3-Phospho-D-glycerate <=> ADP + 3-Phospho-D-glyceroyl phosphate (R01512, EC 2.7.2.3). Catalysed by phosphoglycerate kinase: vfu_A03036.
4. 3-Phospho-D-glycerate <=> 2-Phospho-D-glycerate. 2-Phospho-D-glycerate <=> 3-Phospho-D-glycerate (R01518, EC 5.4.2.12). Catalysed by 2,3-bisphosphoglycerate-independent phosphoglycerate mutase: vfu_A00030.
5. 2-Phospho-D-glycerate <=> Phosphoenolpyruvate. 2-Phospho-D-glycerate <=> Phosphoenolpyruvate + H2O (R00658, EC 4.2.1.11). Catalysed by enolase 1/2/3: vfu_A00846.
6. Phosphoenolpyruvate => Pyruvate. ATP + Pyruvate <=> ADP + Phosphoenolpyruvate (R00200, EC 2.7.1.40). Catalysed by pyruvate kinase: vfu_A01324, vfu_A03026.

[Methylcitrate cycle (module M00982, complete in this genome)]
1. Oxaloacetate + Propanoyl-CoA <=> 2-Methylcitrate. 2-Methylcitrate + CoA <=> Propanoyl-CoA + Oxaloacetate + H2O (R00931, EC 2.3.3.5). Catalysed by 2-methylcitrate synthase: vfu_A01815.
2. 2-Methylcitrate => 2-Methyl-trans-aconitate. 2-Methylcitrate <=> 2-Methyl-trans-aconitate + H2O (R11263, EC 4.2.1.117). Catalysed by 2-methylcitrate dehydratase (2-methyl-trans-aconitate forming): vfu_A01816.
3. 2-Methyl-trans-aconitate <=> (Z)-But-2-ene-1,2,3-tricarboxylate (R11264, EC 5.3.3.-). Catalysed by 2-methylaconitate isomerase: vfu_A01817.
4. (Z)-But-2-ene-1,2,3-tricarboxylate <=> (2S,3R)-3-Hydroxybutane-1,2,3-tricarboxylate. (2S,3R)-3-Hydroxybutane-1,2,3-tricarboxylate <=> (Z)-But-2-ene-1,2,3-tricarboxylate + H2O (R04425, EC 4.2.1.99). Catalysed by aconitate hydratase 2 / 2-methylisocitrate dehydratase: vfu_A00899.
5. (2S,3R)-3-Hydroxybutane-1,2,3-tricarboxylate <=> Succinate. (2S,3R)-3-Hydroxybutane-1,2,3-tricarboxylate <=> Pyruvate + Succinate (R00409, EC 4.1.3.30). Catalysed by isocitrate/methylisocitrate lyase: vfu_A02799; methylisocitrate lyase: vfu_A01814.
6. Succinate <=> Fumarate. Reaction R02164 (vfu_A01232, vfu_A01233, vfu_A01230, vfu_A01231, vfu_A00611, vfu_A00610, vfu_A00609, vfu_A00608), as in step 8 of module M00009.
7. Fumarate <=> (S)-Malate. Reaction R01082 (vfu_A01783, vfu_A01671), as in step 9 of module M00009.
8. (S)-Malate <=> Oxaloacetate. Reaction R00342 (vfu_A03084), as in step 10 of module M00009.

[Glyoxylate cycle (module M00012, complete in this genome)]
1. Acetyl-CoA + Oxaloacetate <=> Citrate. Reaction R00351 (vfu_A01229, vfu_A01815), as in step 1 of module M00009.
2. Citrate => cis-Aconitate. Reaction R01325 (vfu_A00899), as in step 2 of module M00009.
3. cis-Aconitate => Isocitrate. Reaction R01900 (vfu_A00899), as in step 2 of module M00009.
4. Isocitrate => Glyoxylate. Isocitrate <=> Succinate + Glyoxylate (R00479, EC 4.1.3.1). Catalysed by isocitrate/methylisocitrate lyase: vfu_A02799.
5. Acetyl-CoA + Glyoxylate <=> (S)-Malate. (S)-Malate + CoA <=> Acetyl-CoA + H2O + Glyoxylate (R00472, EC 2.3.3.9). Catalysed by malate synthase: vfu_A02800.
6. (S)-Malate <=> Oxaloacetate. Reaction R00342 (vfu_A03084), as in step 10 of module M00009.

[Entner-Doudoroff pathway, glucose-6P => glyceraldehyde-3P + pyruvate (module M00008, complete in this genome)]
1. beta-D-Glucose 6-phosphate => D-Glucono-1,5-lactone 6-phosphate. Reaction R02736 (vfu_B00575), as in step 1 of module M00004.
2. D-Glucono-1,5-lactone 6-phosphate => 6-Phospho-D-gluconate. Reaction R02035 (vfu_B00576), as in step 2 of module M00004.
3. 6-Phospho-D-gluconate => 2-Dehydro-3-deoxy-6-phospho-D-gluconate. 6-Phospho-D-gluconate <=> 2-Dehydro-3-deoxy-6-phospho-D-gluconate + H2O (R02036, EC 4.2.1.12). Catalysed by phosphogluconate dehydratase: vfu_A00533.
4. 2-Dehydro-3-deoxy-6-phospho-D-gluconate <=> D-Glyceraldehyde 3-phosphate + Pyruvate (R05605, EC 4.1.2.14). Catalysed by 2-dehydro-3-deoxyphosphogluconate aldolase / (4S)-4-hydroxy-2-oxoglutarate aldolase: vfu_A00536, vfu_A02209, vfu_B01230.

[Glycine cleavage system (module M00621, complete in this genome)]
1. Glycine + Lipoylprotein <=> [Protein]-S8-aminomethyldihydrolipoyllysine + CO2 (R03425, EC 1.4.4.2). Catalysed by glycine cleavage system P protein (glycine dehydrogenase): vfu_B01361.
2. [Protein]-S8-aminomethyldihydrolipoyllysine + Tetrahydrofolate <=> Dihydrolipoylprotein + 5,10-Methylenetetrahydrofolate + Ammonia (R04125, EC 2.1.2.10). Catalysed by glycine cleavage system T protein (aminomethyltransferase): vfu_B01366.
3. Dihydrolipoylprotein => Lipoylprotein. Dihydrolipoylprotein + NAD+ <=> Lipoylprotein + NADH + H+ (R03815, EC 1.8.1.4). Catalysed by dihydrolipoyl dehydrogenase: vfu_A00882, vfu_B00911.
4. From the substrate of step 2: Glycine + Tetrahydrofolate => Ammonia + 5,10-Methylenetetrahydrofolate. Glycine + Tetrahydrofolate + NAD+ <=> 5,10-Methylenetetrahydrofolate + Ammonia + CO2 + NADH + H+ (R01221, EC 1.4.1.27). Catalysed by glycine cleavage system P protein (glycine dehydrogenase): vfu_B01361; dihydrolipoyl dehydrogenase: vfu_A00882, vfu_B00911; glycine cleavage system T protein (aminomethyltransferase): vfu_B01366.

[Serine biosynthesis, glycerate-3P => serine (module M00020, complete in this genome)]
1. 3-Phospho-D-glycerate => 3-Phosphonooxypyruvate. 3-Phospho-D-glycerate + NAD+ <=> 3-Phosphonooxypyruvate + NADH + H+ (R01513, EC 1.1.1.95). Catalysed by D-3-phosphoglycerate dehydrogenase / 2-oxoglutarate reductase: vfu_A00816, vfu_B00089.
2. 3-Phosphonooxypyruvate => O-Phospho-L-serine. O-Phospho-L-serine + 2-Oxoglutarate <=> 3-Phosphonooxypyruvate + L-Glutamate (R04173, EC 2.6.1.52). Catalysed by phosphoserine aminotransferase: vfu_A02295.
3. O-Phospho-L-serine => L-Serine. O-Phospho-L-serine + H2O <=> L-Serine + Orthophosphate (R00582, EC 3.1.3.3). Catalysed by phosphoserine phosphatase: vfu_A02875.

[Cysteine biosynthesis, serine => cysteine (module M00021, complete in this genome)]
1. L-Serine => O-Acetyl-L-serine. L-Serine + Acetyl-CoA <=> O-Acetyl-L-serine + CoA (R00586, EC 2.3.1.30). Catalysed by serine O-acetyltransferase: vfu_A00616.
2. O-Acetyl-L-serine + Hydrogen sulfide => L-Cysteine. O-Acetyl-L-serine + Hydrogen sulfide <=> L-Cysteine + Acetate (R00897, EC 2.5.1.47). Catalysed by cysteine synthase: vfu_A01410, vfu_A02635.

[Phosphate acetyltransferase-acetate kinase pathway, acetyl-CoA => acetate (module M00579, complete in this genome)]
1. Acetyl-CoA <=> Acetyl phosphate. Acetyl-CoA + Orthophosphate <=> CoA + Acetyl phosphate (R00230, EC 2.3.1.8). Catalysed by phosphate acetyltransferase: vfu_A01541; putative phosphotransacetylase: vfu_A00324.
2. Acetyl phosphate <=> Acetate. ATP + Acetate <=> ADP + Acetyl phosphate (R00315, EC 2.7.2.1). Catalysed by acetate kinase: vfu_A01542, vfu_B00489.

[Reductive pentose phosphate cycle (Calvin cycle) (module M00165, partly present)]
1. CO2 + D-Ribulose 1,5-bisphosphate => 3-Phospho-D-glycerate. Reaction R00024. No gene is listed for this step.
2. 3-Phospho-D-glycerate <=> 3-Phospho-D-glyceroyl phosphate. Reaction R01512 (vfu_A03036), as in step 3 of module M00002.
3. 3-Phospho-D-glyceroyl phosphate <=> D-Glyceraldehyde 3-phosphate. Reaction R01061 (vfu_A02488, vfu_B01301), as in step 2 of module M00002.
4. D-Glyceraldehyde 3-phosphate <=> Glycerone phosphate. Reaction R01015 (vfu_A00596), as in step 1 of module M00002.
5. D-Glyceraldehyde 3-phosphate + Glycerone phosphate <=> D-Fructose 1,6-bisphosphate. D-Fructose 1,6-bisphosphate <=> Glycerone phosphate + D-Glyceraldehyde 3-phosphate (R01068, EC 4.1.2.13). Catalysed by fructose-bisphosphate aldolase, class II: vfu_A03035.
6. D-Fructose 1,6-bisphosphate => D-Fructose 6-phosphate. D-Fructose 1,6-bisphosphate + H2O <=> D-Fructose 6-phosphate + Orthophosphate (R00762, EC 3.1.3.11). Catalysed by fructose-1,6-bisphosphatase II: vfu_A00577; fructose-1,6-bisphosphatase I: vfu_A00720.
7. D-Fructose 6-phosphate + D-Glyceraldehyde 3-phosphate <=> D-Erythrose 4-phosphate + D-Xylulose 5-phosphate. Reaction R01067 (vfu_A03040, vfu_B00095), as in step 8 of module M00004.
8. D-Erythrose 4-phosphate + Glycerone phosphate => Sedoheptulose 1,7-bisphosphate. Sedoheptulose 1,7-bisphosphate <=> Glycerone phosphate + D-Erythrose 4-phosphate (R01829, EC 4.1.2.13). Catalysed by fructose-bisphosphate aldolase, class II: vfu_A03035.
9. From the product of step 7: D-Erythrose 4-phosphate + D-Fructose 6-phosphate <=> Sedoheptulose 7-phosphate + D-Glyceraldehyde 3-phosphate. Reaction R08575 (vfu_B00096), as in step 7 of module M00004.
10. From the product of step 8: Sedoheptulose 1,7-bisphosphate => Sedoheptulose 7-phosphate. Reaction R01845. No gene is listed for this step.
11. Sedoheptulose 7-phosphate + D-Glyceraldehyde 3-phosphate <=> D-Ribose 5-phosphate + D-Xylulose 5-phosphate. Reaction R01641 (vfu_A03040, vfu_B00095), as in step 6 of module M00004.
12. D-Ribose 5-phosphate <=> D-Ribulose 5-phosphate. Reaction R01056 (vfu_A00817), as in step 5 of module M00004.
13. From the product of step 11: D-Xylulose 5-phosphate <=> D-Ribulose 5-phosphate. Reaction R01529 (vfu_A00638), as in step 4 of module M00004.
14. D-Ribulose 5-phosphate => D-Ribulose 1,5-bisphosphate. ATP + D-Ribulose 5-phosphate <=> ADP + D-Ribulose 1,5-bisphosphate (R01523, EC 2.7.1.19). Catalysed by phosphoribulokinase: vfu_A00649.

[Formaldehyde assimilation, serine pathway (module M00346, partly present)]
1. Glycine => L-Serine. 5,10-Methylenetetrahydrofolate + Glycine + H2O <=> Tetrahydrofolate + L-Serine (R00945, EC 2.1.2.1). Catalysed by glycine hydroxymethyltransferase: vfu_A02660, vfu_B01364.
2. L-Serine => Hydroxypyruvate. L-Serine + Glyoxylate <=> Hydroxypyruvate + Glycine (R00588, EC 2.6.1.45). Catalysed by alanine-glyoxylate transaminase / serine-glyoxylate transaminase / serine-pyruvate transaminase: vfu_A03125.
3. Hydroxypyruvate => D-Glycerate. D-Glycerate + NAD+ <=> Hydroxypyruvate + NADH + H+ (R01388, EC 1.1.1.29). Catalysed by glycerate dehydrogenase: vfu_A00756.
4. D-Glycerate => 2-Phospho-D-glycerate. Reaction R08572. No gene is listed for this step.
5. 2-Phospho-D-glycerate <=> Phosphoenolpyruvate. Reaction R00658 (vfu_A00846), as in step 5 of module M00002.
6. Phosphoenolpyruvate => Oxaloacetate. Orthophosphate + Oxaloacetate <=> H2O + Phosphoenolpyruvate + CO2 (R00345, EC 4.1.1.31). Catalysed by phosphoenolpyruvate carboxylase: vfu_A00618.
7. Oxaloacetate <=> (S)-Malate. Reaction R00342 (vfu_A03084), as in step 10 of module M00009.
8. (S)-Malate => L-Malyl-CoA. Reaction R01256. No gene is listed for this step.
9. L-Malyl-CoA <=> Glyoxylate. Reaction R00473. No gene is listed for this step.
10. Glyoxylate => Glycine. Reaction R00588 (vfu_A03125), as in step 2 of module M00346.

[Further reactions]
- Acetyl-CoA => Malonyl-CoA. ATP + Acetyl-CoA + HCO3- <=> ADP + Orthophosphate + Malonyl-CoA (R00742, EC 6.4.1.2). Catalysed by acetyl-CoA carboxylase, biotin carboxylase subunit: vfu_A00069; acetyl-CoA carboxylase carboxyl transferase subunit alpha: vfu_A01085; acetyl-CoA carboxylase carboxyl transferase subunit beta: vfu_A02601, vfu_B00914; acetyl-CoA carboxylase biotin carboxyl carrier protein: vfu_A00068.
- 3-Hydroxypropionyl-CoA => Propenoyl-CoA. 3-Hydroxypropionyl-CoA <=> Propenoyl-CoA + H2O (R03045, EC 4.2.1.17). Catalysed by 3-hydroxyacyl-CoA dehydrogenase / enoyl-CoA hydratase / 3-hydroxybutyryl-CoA epimerase: vfu_A02552; 3-hydroxyacyl-CoA dehydrogenase / enoyl-CoA hydratase / 3-hydroxybutyryl-CoA epimerase / enoyl-CoA isomerase: vfu_A00358.
- Crotonoyl-CoA <=> (S)-3-Hydroxybutanoyl-CoA. (S)-3-Hydroxybutanoyl-CoA <=> Crotonoyl-CoA + H2O (R03026, EC 4.2.1.17). Catalysed by 3-hydroxyacyl-CoA dehydrogenase / enoyl-CoA hydratase / 3-hydroxybutyryl-CoA epimerase: vfu_A02552; 3-hydroxyacyl-CoA dehydrogenase / enoyl-CoA hydratase / 3-hydroxybutyryl-CoA epimerase / enoyl-CoA isomerase: vfu_A00358.
- (S)-3-Hydroxybutanoyl-CoA <=> Acetoacetyl-CoA. (S)-3-Hydroxybutanoyl-CoA + NAD+ <=> Acetoacetyl-CoA + NADH + H+ (R01975, EC 1.1.1.35). Catalysed by 3-hydroxyacyl-CoA dehydrogenase / enoyl-CoA hydratase / 3-hydroxybutyryl-CoA epimerase: vfu_A02552; 3-hydroxyacyl-CoA dehydrogenase / enoyl-CoA hydratase / 3-hydroxybutyryl-CoA epimerase / enoyl-CoA isomerase: vfu_A00358.
- Acetoacetyl-CoA <=> Acetyl-CoA. 2 Acetyl-CoA <=> CoA + Acetoacetyl-CoA (R00238, EC 2.3.1.9). Catalysed by acetyl-CoA C-acetyltransferase: vfu_B00320, vfu_B01428.
- Pyruvate => Phosphoenolpyruvate. ATP + Pyruvate + H2O <=> AMP + Phosphoenolpyruvate + Orthophosphate (R00199, EC 2.7.9.2). Catalysed by pyruvate, water dikinase: vfu_B00818.
- Acetoacetyl-CoA <=> (R)-3-Hydroxybutanoyl-CoA. (R)-3-Hydroxybutanoyl-CoA + NADP+ <=> Acetoacetyl-CoA + NADPH + H+ (R01977, EC 1.1.1.36). Catalysed by acetoacetyl-CoA reductase: vfu_B00321.
- D-Fructose 6-phosphate => D-Fructose 1,6-bisphosphate. ATP + D-Fructose 6-phosphate <=> ADP + D-Fructose 1,6-bisphosphate (R00756, EC 2.7.1.11). Catalysed by 6-phosphofructokinase 1: vfu_A00576.
- Glyoxylate + L-Glutamate => 2-Oxoglutarate + Glycine. Glycine + 2-Oxoglutarate <=> Glyoxylate + L-Glutamate (R00372, EC 2.6.1.44). Catalysed by alanine-glyoxylate transaminase / serine-glyoxylate transaminase / serine-pyruvate transaminase: vfu_A03125.
- Glyoxylate => Glycine. L-Alanine + Glyoxylate <=> Pyruvate + Glycine (R00369, EC 2.6.1.44). Catalysed by alanine-glyoxylate transaminase / serine-glyoxylate transaminase / serine-pyruvate transaminase: vfu_A03125.
- (S)-Malate <=> Pyruvate. (S)-Malate + NAD+ <=> Pyruvate + CO2 + NADH + H+ (R00214, EC 1.1.1.38). Catalysed by malate dehydrogenase (oxaloacetate-decarboxylating): vfu_A01702, vfu_A02184.
- Acetate => Acetyl-CoA. ATP + Acetate + CoA <=> AMP + Diphosphate + Acetyl-CoA (R00235, EC 6.2.1.1). Catalysed by acetyl-CoA synthetase: vfu_A00066.
- CO2 => Formate. Formate + NADP+ <=> CO2 + NADPH + H+ (R00134, EC 1.17.1.10). Catalysed by formate dehydrogenase (NADP+) beta subunit: vfu_A02711.
- CO2 => Formate. CO2 + Hydrogen <=> Formate (R12754, EC 1.17.98.5). Catalysed by formate dehydrogenase (hydrogenase) / hydrogen-dependent carbon dioxide reductase: vfu_A02052, vfu_A02053.
- Formate + Tetrahydrofolate => 10-Formyltetrahydrofolate. Tetrahydrofolate + Formate + ATP <=> ADP + Orthophosphate + 10-Formyltetrahydrofolate (R00943, EC 6.3.4.3). Catalysed by formate--tetrahydrofolate ligase: vfu_B00107.
- 10-Formyltetrahydrofolate => 5,10-Methenyltetrahydrofolate. 5,10-Methenyltetrahydrofolate + H2O <=> 10-Formyltetrahydrofolate + H+ (R01655, EC 3.5.4.9). Catalysed by methylenetetrahydrofolate dehydrogenase (NADP+) / methenyltetrahydrofolate cyclohydrolase: vfu_A02462.
- 5,10-Methenyltetrahydrofolate => 5,10-Methylenetetrahydrofolate. 5,10-Methylenetetrahydrofolate + NADP+ <=> 5,10-Methenyltetrahydrofolate + NADPH (R01220, EC 1.5.1.5). Catalysed by methylenetetrahydrofolate dehydrogenase (NADP+) / methenyltetrahydrofolate cyclohydrolase: vfu_A02462.
- 5,10-Methylenetetrahydrofolate => 5-Methyltetrahydrofolate. 5-Methyltetrahydrofolate + NAD+ <=> 5,10-Methylenetetrahydrofolate + NADH + H+ (R07168, EC 1.5.1.54). Catalysed by methylenetetrahydrofolate reductase (NADH): vfu_A00580.
- 3-Oxopropanoate => Acetyl-CoA. 3-Oxopropanoate + CoA + NAD+ <=> Acetyl-CoA + CO2 + NADH + H+ (R00705, EC 1.2.1.18, 1.2.1.27). Catalysed by malonate-semialdehyde dehydrogenase (acetylating) / methylmalonate-semialdehyde dehydrogenase: vfu_B01429.
- 3-Oxopropanoate => Acetyl-CoA. 3-Oxopropanoate + CoA + NADP+ <=> Acetyl-CoA + CO2 + NADPH + H+ (R00706, EC 1.2.1.18). Catalysed by malonate-semialdehyde dehydrogenase (acetylating) / methylmalonate-semialdehyde dehydrogenase: vfu_B01429.
- 2-Dehydro-3-deoxy-D-gluconate => 2-Dehydro-3-deoxy-6-phospho-D-gluconate. ATP + 2-Dehydro-3-deoxy-D-gluconate <=> ADP + 2-Dehydro-3-deoxy-6-phospho-D-gluconate (R01541, EC 2.7.1.45). Catalysed by 2-dehydro-3-deoxygluconokinase: vfu_A02210, vfu_B01231.
- Oxaloacetate => Phosphoenolpyruvate. ATP + Oxaloacetate <=> ADP + Phosphoenolpyruvate + CO2 (R00341, EC 4.1.1.49). Catalysed by phosphoenolpyruvate carboxykinase (ATP): vfu_A00506.
- (S)-Malate <=> Pyruvate + CO2. (S)-Malate + NADP+ <=> Pyruvate + CO2 + NADPH + H+ (R00216, EC 1.1.1.40). Catalysed by malate dehydrogenase (oxaloacetate-decarboxylating)(NADP+): vfu_A00584.
- D-Ribose 5-phosphate <=> 5-Phospho-alpha-D-ribose 1-diphosphate. ATP + D-Ribose 5-phosphate <=> AMP + 5-Phospho-alpha-D-ribose 1-diphosphate (R01049, EC 2.7.6.1). Catalysed by ribose-phosphate pyrophosphokinase: vfu_A01138.
- Pyruvate => Acetyl-CoA. Pyruvate + CoA + NAD+ <=> Acetyl-CoA + CO2 + NADH + H+ (R00209, EC 1.2.1.104). Catalysed by pyruvate dehydrogenase E1 component: vfu_A00880; dihydrolipoyl dehydrogenase: vfu_A00882, vfu_B00911; pyruvate dehydrogenase E2 component (dihydrolipoyllysine-residue acetyltransferase): vfu_A00881.
- Crotonoyl-CoA => Butanoyl-CoA. Butanoyl-CoA + NAD+ <=> Crotonoyl-CoA + NADH + H+ (R01171, EC 1.3.1.44). Catalysed by enoyl-[acyl-carrier protein] reductase / trans-2-enoyl-CoA reductase (NAD+): vfu_A02312, vfu_B01381.
- 2-Oxoglutarate => Succinyl-CoA. 2-Oxoglutarate + CoA + NAD+ <=> Succinyl-CoA + CO2 + NADH + H+ (R08549, EC 1.2.1.105). Catalysed by 2-oxoglutarate dehydrogenase E1 component: vfu_A01234; dihydrolipoyl dehydrogenase: vfu_A00882, vfu_B00911; 2-oxoglutarate dehydrogenase E2 component (dihydrolipoamide succinyltransferase): vfu_A01235.
- alpha-D-Glucose 6-phosphate <=> beta-D-Fructose 6-phosphate (R02740, EC 5.3.1.9). Catalysed by glucose-6-phosphate isomerase: vfu_A03142, vfu_A03143.
- L-Serine => Ammonia + Pyruvate. L-Serine <=> Pyruvate + Ammonia (R00220, EC 4.3.1.17, 4.3.1.19). Catalysed by L-serine dehydratase: vfu_A01777, vfu_A02443; threonine dehydratase: vfu_A00292.
- Ammonia => Carbamoyl phosphate. ATP + Ammonia + HCO3- <=> ADP + Carbamoyl phosphate + H2O (R00150, EC 2.7.2.2). Catalysed by carbamate kinase: vfu_A00562.
- Formate => CO2. Formate + NAD+ <=> H+ + CO2 + NADH (R00519, EC 1.17.1.9). Catalysed by formate dehydrogenase major subunit: vfu_A01884, vfu_B01035; formate dehydrogenase iron-sulfur subunit: vfu_A01885; formate dehydrogenase subunit gamma: vfu_A01886.
- D-Gluconic acid => 6-Phospho-D-gluconate. ATP + D-Gluconic acid <=> ADP + 6-Phospho-D-gluconate (R01737, EC 2.7.1.12). Catalysed by gluconokinase: vfu_A00534, vfu_A01732.
- Formaldehyde => Formate. S-Formylglutathione + H2O <=> Formate + Glutathione (R00527, EC 3.1.2.12). Catalysed by S-formylglutathione hydrolase: vfu_A02720.
- Formaldehyde => Formate. S-(Hydroxymethyl)glutathione + NAD+ <=> S-Formylglutathione + NADH + H+ (R06983, EC 1.1.1.284). Catalysed by S-(hydroxymethyl)glutathione dehydrogenase / alcohol dehydrogenase: vfu_A02719.

[Modules complete in this genome]
- Serine biosynthesis, glycerate-3P => serine (M00020)
- Cysteine biosynthesis, serine => cysteine (M00021)
- Citrate cycle, first carbon oxidation, oxaloacetate => 2-oxoglutarate (M00010)
- Citrate cycle, second carbon oxidation, 2-oxoglutarate => oxaloacetate (M00011)
- Glyoxylate cycle (M00012)
- Glycolysis, core module involving three-carbon compounds (M00002)
- Pentose phosphate pathway (Pentose phosphate cycle) (M00004)
- PRPP biosynthesis, ribose-5P => PRPP (M00005)
- Pentose phosphate pathway, oxidative phase, glucose-6P => ribulose-5P (M00006)
- Pentose phosphate pathway, non-oxidative phase, fructose-6P => ribose-5P (M00007)
- Entner-Doudoroff pathway, glucose-6P => glyceraldehyde-3P + pyruvate (M00008)
- Citrate cycle (TCA cycle, Krebs cycle) (M00009)
- Glycine cleavage system (M00621)
- Phosphate acetyltransferase-acetate kinase pathway, acetyl-CoA => acetate (M00579)
- CAM (Crassulacean acid metabolism), dark (M00168)
- Pyruvate oxidation, pyruvate => acetyl-CoA (M00307)
- Methylcitrate cycle (M00982)
